Lreu_ra_me (Lactobacillus_reuteri_MM41A_GEM): thiazole biosynthesis I (facultative anaerobic bacteria)
Organism: Limosilactobacillus reuteri
3 reactions and 4 genes.

1. cysteine desulfurase;L-cysteine:[protein cysteine] sulfurtransferase (RXN0-308)
   L-cysteine + -Cys- → L-alanine + C15812  (unknownCompartment1)
   Genes: MBLCLPDI_00552 or MBLCLPDI_00685

2. 1-deoxy-D-xylulose-5-phosphate synthase;1-deoxy-D-xylulose 5-phosphate synthase;1-deoxyxylulose-5-phosphate synthase (DXS-RXN)
   D-glyceraldehyde 3-phosphate + H+ + pyruvate → CO2 + 1-deoxy-D-xylulose 5-phosphate  (unknownCompartment1)
   Genes: MBLCLPDI_01045

3. [sulfur-carrier protein ThiS] adenylyltransferase;ThiS adenylyltransferase (RXN-9789)
   ATP + H+ + C-terminal Gly-Gly residue → Adenylated-ThiS-Proteins + diphosphate  (unknownCompartment1)
   Genes: MBLCLPDI_01104